One subsystem of L_lactis_NZ9000 (DriesClose/Validation-PaRMMoSaHN), a genome-scale metabolic model of an organism or community that the file does not name: 51 reactions and 8 genes.

- H+ + NADH + (2E)-Dodecenoyl-[acp] -> NAD + Dodecanoyl-ACP in the cytosol. Dodecanoyl-[acyl-carrier protein]:malonyl-CoA C-acyltransferase(decarboxylating, oxoacyl- and enoyl-reducing) (EC 1.3.1.9), encoded by KDHFCO_02875 or KDHFCO_09475.
- H+ + Dodecanoyl-ACP + Malonyl-acyl-carrierprotein- -> CO2 + 3-oxotetradecanoyl-acp + ACP in the cytosol. dodecanoyl-[acyl-carrier-protein]:malonyl-[acyl-carrier-protein] C-acyltransferase (decarboxylating) (EC 2.3.1.180), encoded by KDHFCO_09245 or KDHFCO_09265 or KDHFCO_09475.
- H2O + Dodecanoyl-ACP -> H+ + ACP + ddca in the cytosol. Dodecanoyl-[acyl-carrier-protein] hydrolase (EC 3.1.2.21), encoded by KDHFCO_08800 or KDHFCO_08985.
- (R)-3-Hydroxybutanoyl-[acyl-carrier protein] -> H2O + But-2-enoyl-[acyl-carrier protein] in the cytosol. (3R)-3-Hydroxybutanoyl-[acyl-carrier-protein] hydro-lyase (EC 4.2.1.59, 4.2.1.58, 4.2.1.60, 4.2.1.61), encoded by KDHFCO_02870 or KDHFCO_09235.
- H+ + NADH + But-2-enoyl-[acyl-carrier protein] -> NAD + Butyryl-ACP in the cytosol. Butyryl-[acyl-carrier protein]:malonyl-CoA C-acyltransferase(decarboxylating, oxoacyl- and enoyl-reducing) (EC 1.3.1.9), encoded by KDHFCO_02875 or KDHFCO_09475.
- H+ + Butyryl-ACP + Malonyl-acyl-carrierprotein- -> CO2 + 3-Oxohexanoyl-[acp] + ACP in the cytosol. butyryl-[acyl-carrier protein]:malonyl-[acyl-carrier-protein] C-acyltransferase (decarboxylating) (EC 2.3.1.180), encoded by KDHFCO_09245 or KDHFCO_09265 or KDHFCO_09475.
- (R)-3-Hydroxyacyl-[acyl-carrier protein] <-> H2O + But-2-enoyl-[acyl-carrier protein] in the cytosol. 3-hydroxyacyl-[acyl-carrier-protein] dehydratase (n-C4:0) (EC 4.2.1.59, 4.2.1.58, 4.2.1.60, 4.2.1.61), encoded by KDHFCO_02870 or KDHFCO_09235.
- D-3-Hydroxyhexanoyl-[acp] <-> H2O + (2E)-Hexenoyl-[acp] in the cytosol. (3R)-3-Hydroxybutanoyl-[acyl-carrier-protein] hydro-lyase (EC 4.2.1.59, 4.2.1.58, 4.2.1.60, 4.2.1.61), encoded by KDHFCO_02870 or KDHFCO_09235 or KDHFCO_09475.
- H+ + NADH + (2E)-Hexenoyl-[acp] -> NAD + Hexanoyl-ACP in the cytosol. Hexanoyl-[acyl-carrier protein]:malonyl-CoA C-acyltransferase(decarboxylating, oxoacyl- and enoyl-reducing) (EC 1.3.1.9), encoded by KDHFCO_02875 or KDHFCO_09475.
- H+ + Hexanoyl-ACP + Malonyl-acyl-carrierprotein- -> CO2 + 3-oxooctanoyl-acp + ACP in the cytosol. hexanoyl-[acyl-carrier protein]:malonyl-[acyl-carrier-protein] C-acyltransferase (decarboxylating) (EC 2.3.1.180), encoded by KDHFCO_09245 or KDHFCO_09265 or KDHFCO_09475.
- R-3-hydroxypalmitoyl-acyl-carrierprotein- <-> H2O + (2E)-Hexadecenoyl-[acp] in the cytosol. (3R)-3-Hydroxypalmitoyl-[acyl-carrier-protein] hydro-lyase (EC 4.2.1.59, 4.2.1.58, 4.2.1.60, 4.2.1.61), encoded by KDHFCO_02870 or KDHFCO_09235 or KDHFCO_09475.
- H+ + NADH + (2E)-Hexadecenoyl-[acp] -> NAD + hexadecanoyl-acp in the cytosol. Hexadecanoyl-[acyl-carrier protein]:malonyl-CoA C-acyltransferase(decarboxylating, oxoacyl- and enoyl-reducing) (EC 1.3.1.9), encoded by KDHFCO_02875 or KDHFCO_09475.
- H+ + NADH + (2E)-Hexadecenoyl-[acp] -> NAD + Palmitoyl-ACP in the cytosol. trans hexadecenoyl-[acp] reductase (EC 1.3.1.9), encoded by KDHFCO_02875.
- H+ + Malonyl-acyl-carrierprotein- + Palmitoyl-ACP -> CO2 + ACP + 3-Oxooctadecanoyl-[acyl-carrier protein] in the cytosol. 3-oxoacyl-[acyl-carrier-protein] synthase (n-C18:0) (EC 2.3.1.179, 2.3.1.41), encoded by KDHFCO_09245.
- (R)-3-Hydroxydecanoyl-[acyl-carrier protein] <-> H2O + (2E)-Decenoyl-[acp] in the cytosol. (3R)-3-Hydroxybutanoyl-[acyl-carrier-protein] hydro-lyase (EC 4.2.1.59, 4.2.1.58, 4.2.1.60, 4.2.1.61), encoded by KDHFCO_02870 or KDHFCO_09235 or KDHFCO_09475.
- H+ + NADH + (2E)-Decenoyl-[acp] -> NAD + Decanoyl-ACP in the cytosol. Decanoyl-[acyl-carrier protein]:malonyl-CoA C-acyltransferase(decarboxylating, oxoacyl- and enoyl-reducing) (EC 1.3.1.9), encoded by KDHFCO_02875 or KDHFCO_09475.
- H+ + Decanoyl-ACP + Malonyl-acyl-carrierprotein- -> CO2 + 3-oxododecanoyl-acp + ACP in the cytosol. Decanoyl-[acyl-carrier protein]:malonyl-[acyl-carrier-protein] C-acyltransferase (decarboxylating) (EC 2.3.1.180), encoded by KDHFCO_09245 or KDHFCO_09265 or KDHFCO_09475.
- H2O + Decanoyl-ACP -> H+ + ACP + Decanoate in the cytosol. fatty-acyl-ACP hydrolase (EC 3.1.2.14), no gene assigned.
- (R)-3-Hydroxyoctanoyl-[acyl-carrier protein] -> H2O + (2E)-Octenoyl-[acp] in the cytosol. (3R)-3-Hydroxybutanoyl-[acyl-carrier-protein] hydro-lyase (EC 4.2.1.59, 4.2.1.58, 4.2.1.60, 4.2.1.61), encoded by KDHFCO_02870 or KDHFCO_09235 or KDHFCO_09475.
- H+ + NADH + (2E)-Octenoyl-[acp] -> NAD + Octanoyl-ACP in the cytosol. Octanoyl-[acyl-carrier protein]:malonyl-CoA C-acyltransferase(decarboxylating, oxoacyl- and enoyl-reducing) (EC 1.3.1.9), encoded by KDHFCO_02875 or KDHFCO_09475.
- H+ + Octanoyl-ACP + Malonyl-acyl-carrierprotein- -> CO2 + 3-oxodecanoyl-acp + ACP in the cytosol. Octanoyl-[acyl-carrier protein]:malonyl-[acyl-carrier-protein] C-acyltransferase (decarboxylating) (EC 2.3.1.180), encoded by KDHFCO_09245 or KDHFCO_09265 or KDHFCO_09475.
- H2O + Octanoyl-ACP -> H+ + ACP + octanoate in the cytosol. fatty-acyl-ACP hydrolase (EC 3.1.2.14), no gene assigned.
- HMA <-> H2O + (2E)-Tetradecenoyl-[acp] in the cytosol. (3R)-3-Hydroxypalmitoyl-[acyl-carrier-protein] hydro-lyase (EC 4.2.1.59, 4.2.1.58, 4.2.1.60, 4.2.1.61), encoded by KDHFCO_02870 or KDHFCO_09235 or KDHFCO_09475.
- H+ + NADH + (2E)-Tetradecenoyl-[acp] -> NAD + Myristoyl-ACP in the cytosol. Tetradecanoyl-[acyl-carrier protein]:malonyl-CoA C-acyltransferase(decarboxylating, oxoacyl- and enoyl-reducing) (EC 1.3.1.9), encoded by KDHFCO_02875 or KDHFCO_09475.
- H+ + Myristoyl-ACP + Malonyl-acyl-carrierprotein- -> CO2 + 3-oxohexadecanoyl-acp + ACP in the cytosol. Tetradecanoyl-[acyl-carrier protein]:malonyl-[acyl-carrier-protein] C-acyltransferase (decarboxylating) (EC 2.3.1.180), encoded by KDHFCO_09245 or KDHFCO_09265 or KDHFCO_09475.
- H2O + Myristoyl-ACP -> H+ + ACP + Myristic acid in the cytosol. fatty-acyl-ACP hydrolase (EC 3.1.2.14), no gene assigned.
- H+ + NADH + trans-2,3-Dehydroacyl-[acyl-carrier protein] -> NAD + Acyl-[acyl-carrier protein] in the cytosol. acyl-[acyl-carrier-protein]:NAD+ oxidoreductase (EC 1.3.1.9), encoded by KDHFCO_02875.
- R-3-hydroxypalmitoyl-acyl-carrierprotein- <-> H2O + 2-Hexadecenoyl-[acyl-carrier protein] in the cytosol. (3R)-3-Hydroxypalmitoyl-[acyl-carrier protein] hydro-lyase (EC 4.2.1.59, 4.2.1.58, 4.2.1.60, 4.2.1.61), encoded by KDHFCO_02870 or KDHFCO_09235.
- H+ + NADH + (2E)-Octadecenoyl-[acp] -> NAD + Stearoyl-[acyl-carrier protein] in the cytosol. rxn07579 (EC 1.3.1.9), encoded by KDHFCO_02875.
- H2O + Stearoyl-[acyl-carrier protein] -> H+ + ACP + ocdca in the cytosol. RXN-9548 (EC 3.1.2.14), no gene assigned.
- (R)-3-hydroxy-cis-dodec-5-enoyl-[acyl-carrier protein] -> H2O + trans-3-cis-5-dodecenoyl-[acyl-carrier protein] in the cytosol. 3-hydroxyacyl-[acyl-carrier-protein] dehydratase (n-C12:1) (EC 4.2.1.59, 4.2.1.58, 4.2.1.60, 4.2.1.61), encoded by KDHFCO_02870 or KDHFCO_09235.
- H+ + NADH + trans-3-cis-5-dodecenoyl-[acyl-carrier protein] <-> NAD + cis-dodec-5-enoyl-[acyl-carrier protein] in the cytosol. enoyl-[acyl-carrier-protein] reductase (NADH) (n-C12:1) (EC 1.3.1.9), encoded by KDHFCO_02875.
- H+ + Malonyl-acyl-carrierprotein- + cis-dodec-5-enoyl-[acyl-carrier protein] -> CO2 + ACP + 3-oxo-cis-myristol-7-eoyl-[acyl-carrier protein] in the cytosol. 3-oxoacyl-[acyl-carrier-protein] synthase (n-C14:1) (EC 2.3.1.179, 2.3.1.41), encoded by KDHFCO_09245.
- (R)-3-hydroxy-cis-myristol-7-eoyl-[acyl-carrier protein] -> H2O + trans-3-cis-7-myristoleoyl-[acyl-carrier protein] in the cytosol. 3-hydroxyacyl-[acyl-carrier-protein] dehydratase (n-C14:1) (EC 4.2.1.59, 4.2.1.58, 4.2.1.60, 4.2.1.61), encoded by KDHFCO_02870 or KDHFCO_09235.
- H+ + NADH + trans-3-cis-7-myristoleoyl-[acyl-carrier protein] <-> NAD + Tetradecenoyl-ACP in the cytosol. enoyl-[acyl-carrier-protein] reductase (NADH) (n-C14:1) (EC 1.3.1.9), encoded by KDHFCO_02875.
- H+ + Malonyl-acyl-carrierprotein- + Tetradecenoyl-ACP -> CO2 + ACP + 3-oxo-cis-palm-9-eoyl-[acyl-carrier protein] in the cytosol. 3-oxoacyl-[acyl-carrier-protein] synthase (n-C16:1) (EC 2.3.1.179, 2.3.1.41), encoded by KDHFCO_09245.
- (R)-3-hydroxy-cis-palm-9-eoyl-[acyl-carrier protein] -> H2O + trans-3-cis-9-palmitoleoyl-[acyl-carrier protein] in the cytosol. 3-hydroxyacyl-[acyl-carrier-protein] dehydratase (n-C16:1) (EC 4.2.1.59, 4.2.1.58, 4.2.1.60, 4.2.1.61), encoded by KDHFCO_02870 or KDHFCO_09235.
- H+ + NADH + trans-3-cis-9-palmitoleoyl-[acyl-carrier protein] <-> NAD + Hexadecenoyl-ACP in the cytosol. enoyl-[acyl-carrier-protein] reductase (NADH) (n-C16:1) (EC 1.3.1.9), encoded by KDHFCO_02875.
- H+ + Malonyl-acyl-carrierprotein- + Hexadecenoyl-ACP -> CO2 + ACP + 3-oxo-cis-vacc-11-enoyl-[acyl-carrier protein] in the cytosol. 3-oxoacyl-[acyl-carrier-protein] synthase (n-C18:1) (EC 2.3.1.179, 2.3.1.41), encoded by KDHFCO_09245.
- R-3-Hydroxyoctadecanoyl-acyl-carrierprotein- -> H2O + trans-octadec-2-enoyl-[acyl-carrier protein] in the cytosol. 3-hydroxyacyl-[acyl-carrier-protein] dehydratase (n-C18:0) (EC 4.2.1.59, 4.2.1.58, 4.2.1.60, 4.2.1.61), encoded by KDHFCO_02870 or KDHFCO_09235.
- (R)-3-hydroxy-cis-vacc-11-enoyl-[acyl-carrier protein] -> H2O + trans-3-cis-11-vacceoyl-[acyl-carrier protein] in the cytosol. 3-hydroxyacyl-[acyl-carrier-protein] dehydratase (n-C18:1) (EC 4.2.1.59, 4.2.1.58, 4.2.1.60, 4.2.1.61), encoded by KDHFCO_02870 or KDHFCO_09235.
- H+ + NADH + trans-3-cis-11-vacceoyl-[acyl-carrier protein] <-> NAD + Octadecenoyl-ACP in the cytosol. enoyl-[acyl-carrier-protein] reductase (NADH) (n-C18:1) (EC 1.3.1.9), encoded by KDHFCO_02875.
- H+ + Malonyl-acyl-carrierprotein- + cis-dec-3-enoyl-[acyl-carrier protein] -> CO2 + ACP + 3-oxo-cis-dodec-5-enoyl-[acyl-carrier protein] in the cytosol. 3-oxoacyl-[acyl-carrier-protein] synthase (n-C12:1) (EC 2.3.1.179, 2.3.1.41), encoded by KDHFCO_09245.
- H2O + Octadecanoyl-ACP -> H+ + ACP + ocdca in the cytosol. fatty-acyl-ACP hydrolase (EC 3.1.2.14), no gene assigned.
- 12 H+ + 8 NADPH + 4 Malonyl-acyl-carrierprotein- + Iso-C6:0 ACP -> 4 H2O + 4 CO2 + 8 NADP + 4 ACP + Iso-C14:0 ACP in the cytosol. b-ketoacyl synthetase (Iso-C14:0) (EC 2.3.1.179, 2.3.1.41), encoded by KDHFCO_09245.
- 12 H+ + 8 NADPH + 4 Malonyl-acyl-carrierprotein- + Iso-C7:0 ACP -> 4 H2O + 4 CO2 + 8 NADP + 4 ACP + iso-C15:0 ACP in the cytosol. b-ketoacyl synthetase (Iso-C15:0) (EC 2.3.1.179, 2.3.1.41), encoded by KDHFCO_09245.
- 15 H+ + 10 NADPH + 5 Malonyl-acyl-carrierprotein- + Fatty Acid (n-C5:0 ACP) -> 5 H2O + 5 CO2 + 10 NADP + 5 ACP + pentadecanoyl-ACP (n-C15:0ACP) in the cytosol. b-ketoacyl synthetase (C15:0) (EC 2.3.1.179, 2.3.1.41), encoded by KDHFCO_09245.
- 15 H+ + 10 NADPH + 5 Malonyl-acyl-carrierprotein- + Iso-C6:0 ACP -> 5 H2O + 5 CO2 + 10 NADP + 5 ACP + Iso-C16:0 ACP in the cytosol. b-ketoacyl synthetase (Iso-C16:0) (EC 2.3.1.179, 2.3.1.41), encoded by KDHFCO_09245.
- 18 H+ + 12 NADPH + 6 Malonyl-acyl-carrierprotein- + Fatty Acid (n-C5:0 ACP) -> 6 H2O + 6 CO2 + 12 NADP + 6 ACP + heptadecanoyl-ACP (n-C17:0ACP) in the cytosol. b-ketoacyl synthetase (C17:0) (EC 2.3.1.179, 2.3.1.41), encoded by KDHFCO_09245.
- H+ + Malonyl-acyl-carrierprotein- -> CO2 + Acetyl-ACP in the cytosol. MALONYL-ACPDECARBOX-RXN (EC 2.3.1.179, 2.3.1.41), encoded by KDHFCO_09245.
- H+ + Malonyl-acyl-carrierprotein- + Acetyl-ACP -> CO2 + Acetoacetyl-ACP + ACP in the cytosol. Acyl-[acyl-carrier-protein]:malonyl-[acyl-carrier-protein] C-acyltransferase (decarboxylating) (EC 2.3.1.180), encoded by KDHFCO_09245 or KDHFCO_09265 or KDHFCO_09475.

Genes: KDHFCO_02875, KDHFCO_09475, KDHFCO_02870, KDHFCO_09235, KDHFCO_09245, KDHFCO_09265, KDHFCO_08800, KDHFCO_08985

Subsystem: palmitoleate biosynthesis I (from (5Z)-dodec-5-enoate)